One subsystem of GCF_020709235.1 (pascalaldo/bigg_models_data), a genome-scale metabolic model of an organism or community that the file does not name: 3 reactions and 3 genes.
The model file names no subsystems; reactions are grouped by the subsystem or pathway that their identifiers have in BiGG, VMH, KEGG or MetaCyc, so a group may be only a fragment of its pathway.

- D-Glyceraldehyde + H+ + NADPH <-> Glycerol + NADP+ in the cytosol. Alcohol dehydrogenase  glycerol  NADP (EC 1.1.1.2, 1.1.1.21, 1.1.1.372, 1.1.1.72), encoded by CLOINNGCF_020709235_19960.
- ATP + Dihydroxyacetone -> ADP + Dihydroxyacetone phosphate + H+ in the cytosol. Dihydroxyacetone kinase (EC 2.7.1.29), encoded by CLOINNGCF_020709235_11235.
- D-Glyceraldehyde + H2O + NAD+ -> (R)-Glycerate + 2 H+ + NADH in the cytosol. D-Glyceraldehyde dehydrogenase (EC 1.2.1.3), encoded by CLOINNGCF_020709235_05490.

Genes: CLOINNGCF_020709235_19960, CLOINNGCF_020709235_11235, CLOINNGCF_020709235_05490

Subsystem: Glycerolipid metabolism